Pathway: Degradation of aromatic compounds - Corallococcus macrosporus HW-1
KEGG pathway mfu01220
Organism: Corallococcus macrosporus HW-1 (Prokaryotes > Bacteria > Myxococcota > Corallococcus)
Projected from a reference pathway through KEGG orthologs, so not all of it need apply to this organism.
Class: Pathway map

## Reactions
* 2-Hydroxymuconate semialdehyde => 2-Hydroxymuconate. 2-Hydroxymuconate semialdehyde + NAD+ + H2O <=> 2-Hydroxymuconate + NADH + H+ (R02762, EC 1.2.1.85). Catalysed by aminomuconate-semialdehyde/2-hydroxymuconate-6-semialdehyde dehydrogenase: LILAB_04105.
* gamma-Oxalocrotonate => 2-Hydroxy-2,4-pentadienoate. gamma-Oxalocrotonate <=> 2-Hydroxy-2,4-pentadienoate + CO2 (R02602, EC 4.1.1.77). Catalysed by 2-oxo-3-hexenedioate decarboxylase: LILAB_04080.
* 2-Hydroxy-5-methyl-cis,cis-muconic semialdehyde => 2-Hydroxy-5-methyl-cis,cis-muconate. 2-Hydroxy-5-methyl-cis,cis-muconic semialdehyde + NAD+ + H2O <=> 2-Hydroxy-5-methyl-cis,cis-muconate + NADH + H+ (R05353, EC 1.2.1.85). Catalysed by aminomuconate-semialdehyde/2-hydroxymuconate-6-semialdehyde dehydrogenase: LILAB_04105.
* 2-Oxo-5-methyl-cis-muconate => 2-Hydroxy-cis-hex-2,4-dienoate. 2-Oxo-5-methyl-cis-muconate <=> 2-Hydroxy-cis-hex-2,4-dienoate + CO2 (R05374, EC 4.1.1.77). Catalysed by 2-oxo-3-hexenedioate decarboxylase: LILAB_04080.
* trans-Cinnamate => cis-3-(3-Carboxyethenyl)-3,5-cyclohexadiene-1,2-diol. trans-Cinnamate + Oxygen + NADH + H+ <=> cis-3-(3-Carboxyethenyl)-3,5-cyclohexadiene-1,2-diol + NAD+ (R06783, EC 1.14.12.19). Catalysed by 3-phenylpropionate/trans-cinnamate dioxygenase ferredoxin component: LILAB_21545.
* trans-3-Hydroxycinnamate => trans-2,3-Dihydroxycinnamate. trans-3-Hydroxycinnamate + Oxygen + NADH + H+ <=> trans-2,3-Dihydroxycinnamate + H2O + NAD+ (R06787, EC 1.14.13.127). Catalysed by 3-(3-hydroxy-phenyl)propionate hydroxylase: LILAB_00765, LILAB_09810, LILAB_25640.
* 2-Oxo-2,3-dihydrofuran-5-acetate => 3-Oxoadipate. 2-Oxo-2,3-dihydrofuran-5-acetate + H2O <=> 3-Oxoadipate (R02991, EC 3.1.1.24). Catalysed by 3-oxoadipate enol-lactonase: LILAB_08135, LILAB_09840, LILAB_10185.
* 4-Hydroxyphenylacetate => 3,4-Dihydroxyphenylacetate. 4-Hydroxyphenylacetate + Oxygen + NADH + H+ <=> 3,4-Dihydroxyphenylacetate + NAD+ + H2O (R02698, EC 1.14.14.9). Catalysed by flavin reductase (NADH): LILAB_32095.
* 3-(3-Hydroxyphenyl)propanoic acid => 3-(2,3-Dihydroxyphenyl)propanoate. 3-(3-Hydroxyphenyl)propanoic acid + Oxygen + NADH + H+ <=> 3-(2,3-Dihydroxyphenyl)propanoate + H2O + NAD+ (R06786, EC 1.14.13.127). Catalysed by 3-(3-hydroxy-phenyl)propionate hydroxylase: LILAB_00765, LILAB_09810, LILAB_25640.
* Phenylpropanoate => cis-3-(Carboxy-ethyl)-3,5-cyclo-hexadiene-1,2-diol. Phenylpropanoate + Oxygen + NADH + H+ <=> cis-3-(Carboxy-ethyl)-3,5-cyclo-hexadiene-1,2-diol + NAD+ (R06782, EC 1.14.12.19). Catalysed by 3-phenylpropionate/trans-cinnamate dioxygenase ferredoxin component: LILAB_21545.
* 1-Hydroxymethylnaphthalene => 1-Naphthaldehyde. 1-Hydroxymethylnaphthalene + NAD+ <=> 1-Naphthaldehyde + NADH + H+ (R06917, EC 1.1.1.1). Catalysed by S-(hydroxymethyl)glutathione dehydrogenase / alcohol dehydrogenase: LILAB_10925; alcohol dehydrogenase, propanol-preferring: LILAB_06415.
* (2-Naphthyl)methanol => 2-Naphthaldehyde. (2-Naphthyl)methanol + NAD+ <=> 2-Naphthaldehyde + NADH + H+ (R06927, EC 1.1.1.1). Catalysed by S-(hydroxymethyl)glutathione dehydrogenase / alcohol dehydrogenase: LILAB_10925; alcohol dehydrogenase, propanol-preferring: LILAB_06415.
